A KEGG organism pathway
Organism: Acinetobacter baumannii BJAB0715 (Prokaryotes > Bacteria > other Gammaproteobacteria > Acinetobacter)
Genes are placed on KEGG's reference pathway by orthology. The organism may not use every step.

Reaction sequence 1
1. Acetyl-CoA + Oxaloacetate <=> Citrate. Citrate + CoA <=> Acetyl-CoA + H2O + Oxaloacetate (R00351, EC 2.3.3.1, 2.3.3.5). Catalysed by citrate synthase: BJAB0715_03089; 2-methylcitrate synthase: BJAB0715_00123.
2. Citrate <=> Isocitrate. Citrate <=> cis-Aconitate + H2O (R01325, EC 4.2.1.3). Catalysed by aconitate hydratase 2 / 2-methylisocitrate dehydratase: BJAB0715_02438; aconitate hydratase A / 2-methylisocitrate dehydratase: BJAB0715_00601. Then: Isocitrate <=> cis-Aconitate + H2O (R01900, EC 4.2.1.3). Catalysed by aconitate hydratase 2 / 2-methylisocitrate dehydratase: BJAB0715_02438; aconitate hydratase A / 2-methylisocitrate dehydratase: BJAB0715_00601. Alternatively: Citrate <=> Isocitrate (R01324, EC 4.2.1.3). Catalysed by aconitate hydratase 2 / 2-methylisocitrate dehydratase: BJAB0715_02438; aconitate hydratase A / 2-methylisocitrate dehydratase: BJAB0715_00601.
3. Isocitrate => 2-Oxoglutarate. Isocitrate + NADP+ <=> Oxalosuccinate + NADPH + H+ (R01899, EC 1.1.1.42). Catalysed by isocitrate dehydrogenase: BJAB0715_02867, BJAB0715_02870. Then: Oxalosuccinate <=> 2-Oxoglutarate + CO2 (R00268, EC 1.1.1.42). Catalysed by isocitrate dehydrogenase: BJAB0715_02867, BJAB0715_02870. Alternatively: Isocitrate + NADP+ <=> 2-Oxoglutarate + CO2 + NADPH + H+ (R00267, EC 1.1.1.42). Catalysed by isocitrate dehydrogenase: BJAB0715_02867, BJAB0715_02870.
4. 2-Oxoglutarate + Enzyme N6-(lipoyl)lysine => [Dihydrolipoyllysine-residue succinyltransferase] S-succinyldihydrolipoyllysine. 2-Oxoglutarate + Thiamin diphosphate <=> 3-Carboxy-1-hydroxypropyl-ThPP + CO2 (R00621, EC 1.2.4.2). Catalysed by 2-oxoglutarate dehydrogenase E1 component: BJAB0715_03083. Then: 3-Carboxy-1-hydroxypropyl-ThPP + Enzyme N6-(lipoyl)lysine <=> [Dihydrolipoyllysine-residue succinyltransferase] S-succinyldihydrolipoyllysine + Thiamin diphosphate (R03316, EC 1.2.4.2). Catalysed by 2-oxoglutarate dehydrogenase E1 component: BJAB0715_03083. Alternatively: 2-Oxoglutarate + Enzyme N6-(lipoyl)lysine <=> [Dihydrolipoyllysine-residue succinyltransferase] S-succinyldihydrolipoyllysine + CO2 (R01700, EC 1.2.4.2). Catalysed by 2-oxoglutarate dehydrogenase E1 component: BJAB0715_03083.
5. [Dihydrolipoyllysine-residue succinyltransferase] S-succinyldihydrolipoyllysine <=> Succinyl-CoA + Enzyme N6-(dihydrolipoyl)lysine. Succinyl-CoA + Enzyme N6-(dihydrolipoyl)lysine <=> CoA + [Dihydrolipoyllysine-residue succinyltransferase] S-succinyldihydrolipoyllysine (R02570, EC 2.3.1.61). Catalysed by 2-oxoglutarate dehydrogenase E2 component (dihydrolipoamide succinyltransferase): BJAB0715_03082.
6. Enzyme N6-(dihydrolipoyl)lysine <=> Enzyme N6-(lipoyl)lysine. Enzyme N6-(dihydrolipoyl)lysine + NAD+ <=> Enzyme N6-(lipoyl)lysine + NADH + H+ (R07618, EC 1.8.1.4). Catalysed by dihydrolipoyl dehydrogenase: BJAB0715_01922, BJAB0715_03081, BJAB0715_03335.
7. Succinyl-CoA <=> Succinate. ATP + Succinate + CoA <=> ADP + Orthophosphate + Succinyl-CoA (R00405, EC 6.2.1.5). Catalysed by succinyl-CoA synthetase alpha subunit: BJAB0715_03079; succinyl-CoA synthetase beta subunit: BJAB0715_03080. Alternatively: Succinyl-CoA + Acetate <=> Acetyl-CoA + Succinate (R10343, EC 2.8.3.18). Catalysed by succinyl-CoA:acetate CoA-transferase: BJAB0715_03584.
8. Succinate <=> Fumarate. Quinone + Succinate <=> Hydroquinone + Fumarate (R02164, EC 1.3.5.1). Catalysed by succinate dehydrogenase flavoprotein subunit: BJAB0715_03086; succinate dehydrogenase iron-sulfur subunit: BJAB0715_03085; succinate dehydrogenase cytochrome b subunit: BJAB0715_03088; succinate dehydrogenase membrane anchor subunit: BJAB0715_03087.
9. Fumarate <=> (S)-Malate. (S)-Malate <=> Fumarate + H2O (R01082, EC 4.2.1.2). Catalysed by fumarate hydratase, class I: BJAB0715_00521; fumarate hydratase, class II: BJAB0715_02262.
10. (S)-Malate => Oxaloacetate. (S)-Malate + NAD+ <=> Oxaloacetate + NADH + H+ (R00342, EC 1.1.1.37). Catalysed by malate dehydrogenase: BJAB0715_03375. Alternatively: (S)-Malate + Quinone <=> Oxaloacetate + Hydroquinone (R00361, EC 1.1.5.4). Catalysed by malate dehydrogenase (quinone): BJAB0715_01039.

Reaction sequence 2
1. Pyruvate + Thiamin diphosphate => 2-(alpha-Hydroxyethyl)thiamine diphosphate. Pyruvate + Thiamin diphosphate <=> 2-(alpha-Hydroxyethyl)thiamine diphosphate + CO2 (R00014, EC 1.2.4.1). Catalysed by pyruvate dehydrogenase E1 component: BJAB0715_03708.
2. 2-(alpha-Hydroxyethyl)thiamine diphosphate + Enzyme N6-(lipoyl)lysine <=> [Dihydrolipoyllysine-residue acetyltransferase] S-acetyldihydrolipoyllysine + Thiamin diphosphate (R03270, EC 1.2.4.1). Catalysed by pyruvate dehydrogenase E1 component: BJAB0715_03708.
3. [Dihydrolipoyllysine-residue acetyltransferase] S-acetyldihydrolipoyllysine <=> Acetyl-CoA + Enzyme N6-(dihydrolipoyl)lysine. Acetyl-CoA + Enzyme N6-(dihydrolipoyl)lysine <=> CoA + [Dihydrolipoyllysine-residue acetyltransferase] S-acetyldihydrolipoyllysine (R02569, EC 2.3.1.12). Catalysed by pyruvate dehydrogenase E2 component (dihydrolipoyllysine-residue acetyltransferase): BJAB0715_01921, BJAB0715_03707.
  Alternative to steps 1-3: Pyruvate => Acetyl-CoA. Pyruvate + CoA + NAD+ <=> Acetyl-CoA + CO2 + NADH + H+ (R00209, EC 1.2.1.104). Catalysed by pyruvate dehydrogenase E1 component: BJAB0715_03708; dihydrolipoyl dehydrogenase: BJAB0715_01922, BJAB0715_03081, BJAB0715_03335; pyruvate dehydrogenase E2 component (dihydrolipoyllysine-residue acetyltransferase): BJAB0715_01921, BJAB0715_03707.
4. Enzyme N6-(dihydrolipoyl)lysine <=> Enzyme N6-(lipoyl)lysine. Reaction R07618 (BJAB0715_01922, BJAB0715_03081, BJAB0715_03335), as in step 6 of reaction sequence 1.

Further reactions
  Oxaloacetate => Phosphoenolpyruvate. GTP + Oxaloacetate <=> GDP + Phosphoenolpyruvate + CO2 (R00431, EC 4.1.1.32). Catalysed by phosphoenolpyruvate carboxykinase (GTP): BJAB0715_03043.
  Oxaloacetate => Phosphoenolpyruvate. ITP + Oxaloacetate <=> IDP + Phosphoenolpyruvate + CO2 (R00726, EC 4.1.1.32). Catalysed by phosphoenolpyruvate carboxykinase (GTP): BJAB0715_03043.

The pathway described above: Citrate cycle (TCA cycle) - Acinetobacter baumannii BJAB0715
KEGG pathway abab00020
Class: Metabolism > Carbohydrate metabolism

Modules complete in this genome
  Citrate cycle, first carbon oxidation, oxaloacetate => 2-oxoglutarate (M00010)
  Citrate cycle, second carbon oxidation, 2-oxoglutarate => oxaloacetate (M00011)
  Gluconeogenesis, oxaloacetate => fructose-6P (M00003)
  Citrate cycle (TCA cycle, Krebs cycle) (M00009)
  Pyruvate oxidation, pyruvate => acetyl-CoA (M00307)
  Methylcitrate cycle (M00982)
